Lactobacillus sp. UBA5813 (Tjmoutinho/Lactobacillus): Reactions with no subsystem (part 2 of 2)
Organism: Lactobacillus sp. UBA5813
261 reactions and 177 genes.

123. Gly-Phe aminopeptidase (rxn12846_c), EC 3.4.11.2
   H2O + Gly-Phe ⇌ Glycine + L-Phenylalanine  (cytosol)
   Genes: 1946729_._3_._peg_._82 or 1946729_._3_._peg_._658

124. aminopeptidase (rxn12641_c), EC 3.4.13.18
   H2O + L-alanylglycine ⇌ Glycine + L-Alanine  (cytosol)
   Genes: 1946729_._3_._peg_._82 or 1946729_._3_._peg_._658

125. Gly-Try aminopeptidase (rxn12847_c), EC 3.4.11.2
   H2O + Gly-Tyr ⇌ Glycine + L-Tyrosine  (cytosol)
   Genes: 1946729_._3_._peg_._82 or 1946729_._3_._peg_._658

126. aminopeptidase (rxn12646_c), EC 3.4.13.18
   H2O + Gly-Gln ⇌ Glycine + L-Glutamine  (cytosol)
   Genes: 1946729_._3_._peg_._82 or 1946729_._3_._peg_._658

127. Gly-Cys aminopeptidase (rxn12844_c), EC 3.4.11.2
   H2O + Gly-Cys ⇌ Glycine + L-Cysteine  (cytosol)
   Genes: 1946729_._3_._peg_._82 or 1946729_._3_._peg_._658

128. methionyl aminopeptidase (rxn12634_c)
   H2O + gly-glu-L ⇌ L-Glutamate + Glycine  (cytosol)
   Genes: 1946729_._3_._peg_._82 or 1946729_._3_._peg_._658

129. 10-Formyltetrahydrofolate:L-glutamate ligase (ADP-forming) (rxn01210_c), EC 6.3.2.12, 6.3.2.17
   ATP + L-Glutamate + 10-Formyltetrahydrofolate → ADP + Phosphate + H+ + 10-Formyl-THF-L-glutamate  (cytosol)
   Genes: 1946729_._3_._peg_._1285 and 1946729_._3_._peg_._1285

130. methionyl aminopeptidase (rxn12640_c)
   H2O + ala-L-glu-L ⇌ L-Glutamate + L-Alanine  (cytosol)
   Genes: 1946729_._3_._peg_._82 or 1946729_._3_._peg_._658

131. 4-Hydroxy-L-glutamate:2-oxoglutarate aminotransferase (rxn02339_c), EC 2.6.1.23
   2-Oxoglutarate + 4-Hydroxy-L-glutamate ⇌ L-Glutamate + 4-Hydroxy-2-oxoglutarate  (cytosol)
   Genes: 1946729_._3_._peg_._493

132. ATP:L-glutamate 1-phosphotransferase (rxn00181_c), EC 2.7.2.13
   ATP + L-Glutamate + H+ ⇌ ADP + L-Glutamyl 1-phosphate  (cytosol)
   Genes: 1946729_._3_._peg_._173

133. methionyl aminopeptidase (rxn12644_c)
   H2O + ala-L-Thr-L ⇌ L-Alanine + L-Threonine  (cytosol)
   Genes: 1946729_._3_._peg_._82 or 1946729_._3_._peg_._658

134. aminopeptidase (rxn12639_c), EC 3.4.13.18
   H2O + Ala-Gln ⇌ L-Alanine + L-Glutamine  (cytosol)
   Genes: 1946729_._3_._peg_._82 or 1946729_._3_._peg_._658

135. aminopeptidase (rxn12633_c), EC 3.4.13.18
   H2O + ala-L-asp-L ⇌ L-Alanine + L-Aspartate  (cytosol)
   Genes: 1946729_._3_._peg_._82 or 1946729_._3_._peg_._658

136. aminopeptidase (rxn12642_c), EC 3.4.13.18
   H2O + Ala-His ⇌ L-Alanine + L-Histidine  (cytosol)
   Genes: 1946729_._3_._peg_._82 or 1946729_._3_._peg_._658

137. methionyl aminopeptidase (rxn12636_c)
   H2O + H+ + met-L-ala-L ⇌ L-Alanine + L-Methionine  (cytosol)
   Genes: 1946729_._3_._peg_._82 or 1946729_._3_._peg_._658

138. aminopeptidase (rxn12635_c), EC 3.4.13.18
   H2O + Gly-Met ⇌ Glycine + L-Methionine  (cytosol)
   Genes: 1946729_._3_._peg_._82 or 1946729_._3_._peg_._658

139. Gly-Leu aminopeptidase (rxn12845_c), EC 3.4.11.2
   H2O + Gly-Leu ⇌ Glycine + L-Leucine  (cytosol)
   Genes: 1946729_._3_._peg_._82 or 1946729_._3_._peg_._658

140. Glycodeoxycholate amidohydrolase (rxn03094_c), EC 3.5.1.24
   H2O + Glycodeoxycholate ⇌ Glycine + Deoxycholate  (cytosol)
   Genes: 1946729_._3_._peg_._478

141. methionyl aminopeptidase (rxn12645_c)
   H2O + gly-asn-L ⇌ Glycine + L-Asparagine  (cytosol)
   Genes: 1946729_._3_._peg_._82 or 1946729_._3_._peg_._658

142. Taurodeoxycholate amidohydrolase (rxn03095_c), EC 3.5.1.24
   H2O + Taurodeoxycholate ⇌ Taurine + Deoxycholate  (cytosol)
   Genes: 1946729_._3_._peg_._478

143. thiazole phosphate synthesis (rxn09310_c)
   ATP + L-Tyrosine + L-Cysteine + 1-deoxy-D-xylulose5-phosphate → H2O + CO2 + PPi + AMP + L-Alanine + 2 H+ + 4-Methyl-5--2-phosphoethyl-thiazole + 4-Hydroxy-benzylalcohol  (cytosol)
   Genes: 1946729_._3_._peg_._1555

144. ATP:guanidinoethyyl-methyl-phosphate phosphotransferase (rxn03046_c), EC 2.7.3.7
   ATP + Guanidinoethyl methyl phosphate ⇌ ADP + H+ + N'-Phosphoguanidinoethyl methyl phosphate  (cytosol)
   Genes: 1946729_._3_._peg_._786

145. ATP:D-ribose-5-phosphate 1-phosphotransferase (rxn00771_c), EC 2.7.1.18
   ATP + H+ + ribose-5-phosphate ⇌ ADP + Ribose 1,5-bisphosphate  (cytosol)
   Genes: 1946729_._3_._peg_._1314

146. isohexadecanoyl-phosphatidate cytidylyltransferase (rxn10225_c), EC 2.7.7.41
   CTP + 1,2-diisohexadecanoyl-sn-glycerol 3-phosphate ⇌ PPi + H+ + CDP-1,2-diisohexadecanoylglycerol  (cytosol)
   Genes: 1946729_._3_._peg_._586

147. rxn03463 (rxn03463_c), EC 2.4.99.8
   CMP-N-acetylneuraminate + GT1a ⇌ CMP + H+ + GQ1  (cytosol)
   Genes: 1946729_._3_._peg_._651

148. ATP:nucleoside-phosphate phosphotransferase (rxn05814_c), EC 2.7.4.4
   ATP + Nucleoside phosphate ⇌ ADP + NDP  (cytosol)
   Genes: 1946729_._3_._peg_._647

149. CDP-diacylglycerol synthetase (n-C14:1) (rxn08308_c), EC 2.7.7.41
   CTP + 1,2-ditetradec-7-enoyl-sn-glycerol 3-phosphate ⇌ PPi + H+ + CDP-1,2-ditetradec-7-enoylglycerol  (cytosol)
   Genes: 1946729_._3_._peg_._586

150. rxn03185 (rxn03185_c), EC 2.4.99.8
   CMP-N-acetylneuraminate + GD1a ⇌ CMP + H+ + GT1b  (cytosol)
   Genes: 1946729_._3_._peg_._651

151. rxn02687 (rxn02687_c), EC 1.1.1.379, 1.2.1.-
   NAD + (R)-Mandelate ⇌ NADH + H+ + Benzoylformate  (cytosol)
   Genes: 1946729_._3_._peg_._928

152. ATP:sedoheptulose 1-phosphotransferase (rxn02703_c), EC 2.7.1.3
   ATP + Volemulose ⇌ ADP + Sedoheptulose 1-phosphate  (cytosol)
   Genes: 1946729_._3_._peg_._1428

153. reduced-riboflavin:NAD+ oxidoreductase (rxn08521_c), EC 1.5.1.30, 1.5.1.41
   NADH + 2 H+ + Riboflavin ⇌ NAD + Reduced riboflavin  (cytosol)
   Genes: 1946729_._3_._peg_._654

154. NAD kinase (dTTP) (rxn10060_c), EC 2.7.1.23
   NAD + TTP ⇌ NADP + H+ + dTDP  (cytosol)
   Genes: 1946729_._3_._peg_._108

155. methionyl aminopeptidase (rxn12638_c)
   H2O + gly-pro-L → Glycine + L-Proline  (cytosol)
   Genes: 1946729_._3_._peg_._82 or 1946729_._3_._peg_._658

156. isotetradecanoyl-phosphatidate cytidylyltransferase (rxn10222_c), EC 2.7.7.41
   CTP + 1,2-diisotetradecanoyl-sn-glycerol 3-phosphate ⇌ PPi + H+ + CDP-1,2-diisotetradecanoylglycerol  (cytosol)
   Genes: 1946729_._3_._peg_._586

157. lactate oxidation (rxn08792_c), EC 1.1.2.3
   L-Lactate + Ubiquinone-8 → Pyruvate + Ubiquinol-8  (cytosol)
   Genes: 1946729_._3_._peg_._1033 or 1946729_._3_._peg_._1410 or 1946729_._3_._peg_._700

158. Biuret amidohydrolase (rxn03848_c), EC 3.5.1.84
   H2O + H+ + Biuret ⇌ CO2 + NH3 + Urea  (cytosol)
   Genes: 1946729_._3_._peg_._1543 or 1946729_._3_._peg_._1665

159. 14-methyl-trans-pentadec-2-enoyl-ACP:NAD+ oxidoreductase (A-specific) (rxn05450_c), EC 1.3.1.0
   NADH + H+ + 14-methyl-trans-pentadec-2-enoyl-ACP → NAD + 14-methyl-pentadecanoyl-ACP  (cytosol)
   Genes: 1946729_._3_._peg_._838

160. Undecaprenyl-diphospho-N-acetylmuramoyl-(N-acetylglucosamine)- (rxn03406_c), EC 6.3.1.2
   ATP + NH3 + Undecaprenyl-diphospho-N-acetylmuramoyl-(N-acetylglucosamine)-L-alanyl-D-glutamyl-L-lysyl-D-alanyl-D-alanine → ADP + Phosphate + H+ + Undecaprenyl-diphospho-N-acetylmuramoyl-(N-acetylglucosamine)-L-alanyl-D-glutaminyl-L-lysyl-D-alanyl-D-alanine  (cytosol)
   Genes: 1946729_._3_._peg_._689

161. 10-methyl-trans-undec-2-enoyl-ACP:NAD+ oxidoreductase (A-specific) (rxn05448_c), EC 1.3.1.0
   NADH + H+ + 10-methyl-trans-undec-2-enoyl-ACP → NAD + 10-methyl-undecanoyl-ACP  (cytosol)
   Genes: 1946729_._3_._peg_._838

162. 10-methyl-undecanoyl-ACP:malonyl-[acyl-carrier-protein] C-acyltransferase (decarboxylating) (rxn05425_c), EC 2.3.1.0
   Malonyl-acyl-carrierprotein- + 10-methyl-undecanoyl-ACP → CO2 + ACP + 12-methyl-3-oxo-tridecanoyl-ACP  (cytosol)
   Genes: 1946729_._3_._peg_._846 or 1946729_._3_._peg_._847

163. 6-methyl-trans-hept-2-enoyl-ACP:NAD+ oxidoreductase (A-specific) (rxn05446_c), EC 1.3.1.0
   NADH + H+ + 6-methyl-trans-hept-2-enoyl-ACP → NAD + 6-methyl-heptanoyl-ACP  (cytosol)
   Genes: 1946729_._3_._peg_._838

164. 6-methyl-heptanoyl-ACP:malonyl-[acyl-carrier-protein] C-acyltransferase (decarboxylating) (rxn05417_c), EC 2.3.1.0
   Malonyl-acyl-carrierprotein- + 6-methyl-heptanoyl-ACP → CO2 + ACP + 8-methyl-3-oxo-nonanoyl-ACP  (cytosol)
   Genes: 1946729_._3_._peg_._846 or 1946729_._3_._peg_._847

165. guanylate kinase (GMP:dATP) (rxn09562_c)
   H+ + dATP + GMP ⇌ GDP + dADP  (cytosol)
   Genes: 1946729_._3_._peg_._647

166. rxn03282 (rxn03282_c), EC 1.1.1.1
   NAD + 5beta-Cholestane-3alpha,7alpha,26-triol ⇌ NADH + H+ + 3alpha,7alpha-Dihydroxy-5beta-cholestan-26-al  (cytosol)
   Genes: 1946729_._3_._peg_._1159 or 1946729_._3_._peg_._274

167. Isomaltose 6-alpha-D-glucanohydrolase (rxn01259_c), EC 3.2.1.10
   H2O + Brachiose → 2 D-Glucose  (cytosol)
   Genes: 1946729_._3_._peg_._1110 or 1946729_._3_._peg_._313

168. Maltodextrin glucosidase (maltopentaose) (rxn08934_c)
   H2O + Maltopentaose ⇌ D-Glucose + Maltotetraose  (cytosol)
   Genes: 1946729_._3_._peg_._1110 or 1946729_._3_._peg_._313

169. Maltodextrin glucosidase (maltohexaose) (rxn08935_c)
   H2O + Maltohexaose ⇌ D-Glucose + Maltopentaose  (cytosol)
   Genes: 1946729_._3_._peg_._1110 or 1946729_._3_._peg_._313

170. Maltodextrin glucosidase (maltotetraose) (rxn08933_c)
   H2O + Maltotetraose ⇌ D-Glucose + Amylotriose  (cytosol)
   Genes: 1946729_._3_._peg_._1110 or 1946729_._3_._peg_._313

171. D-glucose aldose-ketose-isomerase (rxn00223_c), EC 5.3.1.5
   D-Glucose ⇌ D-Fructose  (cytosol)
   Genes: 1946729_._3_._peg_._1318

172. ATP:D-fructose 6-phosphotransferase (rxn00547_c), EC 2.7.1.1, 2.7.1.4
   ATP + D-Fructose ⇌ ADP + H+ + D-fructose-6-phosphate  (cytosol)
   Genes: 1946729_._3_._peg_._1269

173. ITP:D-fructose-6-phosphate 1-phosphotransferase (rxn00557_c), EC 2.7.1.11
   ITP + D-fructose-6-phosphate ⇌ H+ + IDP + D-fructose-1,6-bisphosphate  (cytosol)
   Genes: 1946729_._3_._peg_._1221 or 1946729_._3_._peg_._1222

174. UTP:D-fructose-6-phosphate 1-phosphotransferase (rxn00556_c), EC 2.7.1.11
   UTP + D-fructose-6-phosphate ⇌ UDP + H+ + D-fructose-1,6-bisphosphate  (cytosol)
   Genes: 1946729_._3_._peg_._1221 or 1946729_._3_._peg_._1222

175. ADP:D-fructose-6-phosphate 1-phosphotransferase (rxn04043_c), EC 2.7.1.146
   ADP + D-fructose-6-phosphate ⇌ AMP + 2 H+ + D-fructose-1,6-bisphosphate  (cytosol)
   Genes: 1946729_._3_._peg_._56

176. CTP:D-fructose-6-phosphate 1-phosphotransferase (rxn00554_c), EC 2.7.1.11
   CTP + D-fructose-6-phosphate ⇌ H+ + CDP + D-fructose-1,6-bisphosphate  (cytosol)
   Genes: 1946729_._3_._peg_._1221 or 1946729_._3_._peg_._1222

177. D-Mannitol-1-phosphate:NAD+ 5-oxidoreductase (rxn00546_c), EC 1.1.1.17
   NAD + D-mannitol-1-phosphate ⇌ NADH + H+ + D-fructose-6-phosphate  (cytosol)
   Genes: 1946729_._3_._peg_._1350 or 1946729_._3_._peg_._1350

178. D-mannose-6-phosphate aldose-ketose-isomerase (rxn00559_c), EC 5.3.1.8
   D-mannose-6-phosphate ⇌ D-fructose-6-phosphate  (cytosol)
   Genes: 1946729_._3_._peg_._1324

179. D-glucose-6-phosphate aldose-ketose-isomerase (rxn00558_c), EC 5.3.1.9
   D-glucose-6-phosphate ⇌ D-fructose-6-phosphate  (cytosol)
   Genes: 1946729_._3_._peg_._1318

180. Maltodextrin glucosidase (maltoheptaose) (rxn08936_c)
   H2O + Maltoheptaose ⇌ D-Glucose + Maltohexaose  (cytosol)
   Genes: 1946729_._3_._peg_._1110 or 1946729_._3_._peg_._313

181. RNA transcription (rxn13784_c)
   → RNA transcription  (cytosol)
   Genes: 1946729_._3_._peg_._1247 and 1946729_._3_._peg_._1363 and 1946729_._3_._peg_._1395 and 1946729_._3_._peg_._1396 and 1946729_._3_._peg_._1664 and 1946729_._3_._peg_._265 and 1946729_._3_._peg_._266 and 1946729_._3_._peg_._581 and 1946729_._3_._peg_._620

182. CDP-diacylglycerol synthetase (n-C12:0) (rxn08306_c), EC 2.7.7.41
   CTP + 1,2-didodecanoyl-sn-glycerol 3-phosphate ⇌ PPi + H+ + CDP-1,2-didodecanoylglycerol  (cytosol)
   Genes: 1946729_._3_._peg_._586

183. alpha-D-Hexose 1-phosphate 1,6-phosphomutase (rxn02379_c), EC 5.4.2.2
   alpha-D-Hexose 1-phosphate ⇌ alpha-D-Hexose 6-phosphate  (cytosol)
   Genes: 1946729_._3_._peg_._1107 or 1946729_._3_._peg_._310

184. aminopeptidase (rxn12643_c), EC 3.4.13.18
   H2O + Ala-Leu → L-Alanine + L-Leucine  (cytosol)
   Genes: 1946729_._3_._peg_._82 or 1946729_._3_._peg_._658

185. isotetradecanoyl-lipoteichoic acid synthesis (n=24), linked, unsubstituted (rxn10294_c), EC 2.7.8.12
   24 CDPglycerol + Diglucosyl-1,2 diisotetradecanoylglycerol ⇌ 24 CMP + 24 H+ + Isotetradecanoyllipoteichoic acid (n=24), linked, unsubstituted  (cytosol)
   Genes: 1946729_._3_._peg_._482

186. isotetradecanoyl-lipoteichoic acid synthesis (n=24), unlinked, D-alanine substituted (rxn10321_c)
   24 ATP + 24 D-Alanine + Isotetradecanoyllipoteichoic acid (n=24), linked, unsubstituted → 24 PPi + 24 AMP + 48 H+ + Isotetradecanoyllipoteichoic acid (n=24), linked, D-alanine substituted  (cytosol)
   Genes: 1946729_._3_._peg_._1200

187. isotetradecanoyl-lipoteichoic acid synthesis (n=24), linked, glucose substituted (rxn10303_c), EC 2.4.1.52
   24 UDP-glucose + Isotetradecanoyllipoteichoic acid (n=24), linked, unsubstituted ⇌ 24 UDP + Isotetradecanoyllipoteichoic acid (n=24), linked, glucose substituted  (cytosol)
   Genes: 1946729_._3_._peg_._486

188. Secondary_alcohol:NAD+ oxidoreductase (rxn05872_c), EC 1.1.1.1
   NAD + Secondary alcohol ⇌ NADH + H+ + Ketone  (cytosol)
   Genes: 1946729_._3_._peg_._1159 or 1946729_._3_._peg_._274

189. Protein biosynthesis (rxn13782_c)
   → Protein biosynthesis  (cytosol)
   Genes: (1946729_._3_._peg_._333 or 1946729_._3_._peg_._696) and 1946729_._3_._peg_._1018 and 1946729_._3_._peg_._1019 and 1946729_._3_._peg_._1248 and 1946729_._3_._peg_._1258 and 1946729_._3_._peg_._1271 and 1946729_._3_._peg_._1273 and 1946729_._3_._peg_._1275 and 1946729_._3_._peg_._1286 and 1946729_._3_._peg_._1292 and 1946729_._3_._peg_._1356 and 1946729_._3_._peg_._1357 and 1946729_._3_._peg_._1362 and 1946729_._3_._peg_._1364 and 1946729_._3_._peg_._1365 and 1946729_._3_._peg_._1366 and 1946729_._3_._peg_._1370 and 1946729_._3_._peg_._1371 and 1946729_._3_._peg_._1372 and 1946729_._3_._peg_._1373 and 1946729_._3_._peg_._1374 and 1946729_._3_._peg_._1375 and 1946729_._3_._peg_._1376 and 1946729_._3_._peg_._1377 and 1946729_._3_._peg_._1378 and 1946729_._3_._peg_._1379 and 1946729_._3_._peg_._1380 and 1946729_._3_._peg_._1381 and 1946729_._3_._peg_._1382 and 1946729_._3_._peg_._1383 and 1946729_._3_._peg_._1384 and 1946729_._3_._peg_._1385 and 1946729_._3_._peg_._1386 and 1946729_._3_._peg_._1387 and 1946729_._3_._peg_._1388 and 1946729_._3_._peg_._1389 and 1946729_._3_._peg_._1390 and 1946729_._3_._peg_._1392 and 1946729_._3_._peg_._1393 and 1946729_._3_._peg_._1400 and 1946729_._3_._peg_._1404 and 1946729_._3_._peg_._1416 and 1946729_._3_._peg_._1499 and 1946729_._3_._peg_._1532 and 1946729_._3_._peg_._1533 and 1946729_._3_._peg_._1560 and 1946729_._3_._peg_._1655 and 1946729_._3_._peg_._1661 and 1946729_._3_._peg_._1662 and 1946729_._3_._peg_._217 and 1946729_._3_._peg_._355 and 1946729_._3_._peg_._394 and 1946729_._3_._peg_._401 and 1946729_._3_._peg_._410 and 1946729_._3_._peg_._411 and 1946729_._3_._peg_._472 and 1946729_._3_._peg_._473 and 1946729_._3_._peg_._474 and 1946729_._3_._peg_._518 and 1946729_._3_._peg_._523 and 1946729_._3_._peg_._541 and 1946729_._3_._peg_._591 and 1946729_._3_._peg_._611 and 1946729_._3_._peg_._614 and 1946729_._3_._peg_._636 and 1946729_._3_._peg_._644 and 1946729_._3_._peg_._659 and 1946729_._3_._peg_._660 and 1946729_._3_._peg_._702 and 1946729_._3_._peg_._703 and 1946729_._3_._peg_._717 and 1946729_._3_._peg_._718 and 1946729_._3_._peg_._720 and 1946729_._3_._peg_._755 and 1946729_._3_._peg_._763

190. CDP-diacylglycerol synthetase (n-C16:1) (rxn08310_c), EC 2.7.7.41
   CTP + 1,2-dihexadec-9-enoyl-sn-glycerol 3-phosphate ⇌ PPi + H+ + CDP-1,2-dihexadec-9-enoylglycerol  (cytosol)
   Genes: 1946729_._3_._peg_._586

191. anteisopentadecanoyl-phosphatidate cytidylyltransferase (rxn10224_c), EC 2.7.7.41
   CTP + 1,2-dianteisopentadecanoyl-sn-glycerol 3-phosphate ⇌ PPi + H+ + CDP-1,2-dianteisopentadecanoylglycerol  (cytosol)
   Genes: 1946729_._3_._peg_._586

192. Maltodextrin glucosidase (dextrin) (rxn09989_c)
   5 H2O + Dextrin → 6 D-Glucose  (cytosol)
   Genes: 1946729_._3_._peg_._1110 or 1946729_._3_._peg_._313

193. UDPglucosamine 4-epimerase (rxn02737_c), EC 5.1.3.16
   UDP-glucosamine ⇌ UDP-galactosamine  (cytosol)
   Genes: 1946729_._3_._peg_._681

194. Arbutin 6-phosphate glucohydrolase (rxn08025_c), EC 3.2.1.86
   H2O + Arbutin-6P ⇌ D-glucose-6-phosphate + Quinol  (cytosol)
   Genes: 1946729_._3_._peg_._1519

195. O-Acylcarnitine acylhydrolase (rxn06062_c), EC 3.1.1.28
   H2O + O-Acylcarnitine ⇌ Carboxylic acid + H+ + Carnitine  (cytosol)
   Genes: 1946729_._3_._peg_._113

196. rxn07056 (rxn07056_c), EC 3.5.1.1, 3.5.1.12, 3.5.1.19
   H2O + Amide ⇌ NH3 + Carboxylic acid  (cytosol)
   Genes: 1946729_._3_._peg_._1051 or 1946729_._3_._peg_._1052 or 1946729_._3_._peg_._1166

197. 6-phospho-beta-glucosidase (rxn09992_c)
   H2O + Salicin-6P → D-glucose-6-phosphate + Saligenin  (cytosol)
   Genes: 1946729_._3_._peg_._1519

198. ATP:erythritol 4-phosphotransferase (rxn01754_c), EC 2.7.1.27
   ATP + Phycite ⇌ ADP + D-Erythritol 4-phosphate  (cytosol)
   Genes: 1946729_._3_._peg_._1116 or 1946729_._3_._peg_._319

199. 3-Oxooctodecanoyl-ACP:malonyl-[acyl-carrier-protein] C-acyltransferase (decarboxylating) (rxn05460_c), EC 2.3.1.0
   hexadecanoyl-acp + Malonyl-acyl-carrierprotein- → CO2 + ACP + 3-Oxooctodecanoyl-ACP  (cytosol)
   Genes: 1946729_._3_._peg_._846 or 1946729_._3_._peg_._847

200. rxn04132 (rxn04132_c)
   H2O + 5-Hydroxyisourate → CO2 + H+ + (R)-Allantoin  (cytosol)

201. anteisopentadecanoyl-lipoteichoic acid synthesis (n=24), linked, unsubstituted (rxn10296_c), EC 2.7.8.12
   24 CDPglycerol + Diglucosyl-1,2 dianteisopentadecanoylglycerol ⇌ 24 CMP + 24 H+ + Anteisopentadecanoyllipoteichoic acid (n=24), linked, unsubstituted  (cytosol)
   Genes: 1946729_._3_._peg_._482

202. anteisopentadecanoyl-lipoteichoic acid synthesis (n=24), linked, glucose substituted (rxn10305_c), EC 2.4.1.52
   24 UDP-glucose + Anteisopentadecanoyllipoteichoic acid (n=24), linked, unsubstituted ⇌ 24 UDP + Anteisopentadecanoyllipoteichoic acid (n=24), linked, glucose substituted  (cytosol)
   Genes: 1946729_._3_._peg_._486

203. anteisopentadecanoyl-lipoteichoic acid synthesis (n=24), unlinked, D-alanine substituted (rxn10323_c)
   24 ATP + 24 D-Alanine + Anteisopentadecanoyllipoteichoic acid (n=24), linked, unsubstituted → 24 PPi + 24 AMP + 47 H+ + Anteisopentadecanoyllipoteichoic acid (n=24), linked, D-alanine substituted  (cytosol)
   Genes: 1946729_._3_._peg_._1200

204. ATP:protein-L-histidine N(pi)-phosphotransferase (rxn06197_c), EC 2.7.13.1
   ATP + Protein histidine ⇌ ADP + H+ + Protein N-pros-phosphohistidine  (cytosol)
   Genes: 1946729_._3_._peg_._1113 or 1946729_._3_._peg_._1325 or 1946729_._3_._peg_._924

205. CDP-diacylglycerol synthetase (n-C18:1) (rxn08312_c), EC 2.7.7.41
   CTP + 1,2-dioctadec-11-enoyl-sn-glycerol 3-phosphate ⇌ PPi + H+ + CDP-1,2-dioctadec-11-enoylglycerol  (cytosol)
   Genes: 1946729_._3_._peg_._586

206. rxn06750 (rxn06750_c), EC 2.4.99.8
   CMP-N-acetylneuraminate + GM2 ⇌ CMP + H+ + GD2  (cytosol)
   Genes: 1946729_._3_._peg_._651

207. CDP-diacylglycerol synthetase (n-C16:0) (rxn08309_c), EC 2.7.7.41
   CTP + 1,2-dihexadecanoyl-sn-glycerol 3-phosphate ⇌ PPi + H+ + CDP-1,2-dihexadecanoylglycerol  (cytosol)
   Genes: 1946729_._3_._peg_._586

208. 4-methyl-trans-pent-2-enoyl-ACP:NAD+ oxidoreductase (A-specific) (rxn05445_c), EC 1.3.1.0
   NADH + H+ + 4-methyl-trans-pent-2-enoyl-ACP → NAD + 4-methyl-pentanoyl-ACP  (cytosol)
   Genes: 1946729_._3_._peg_._838

209. 4-methyl-pentanoyl-ACP:malonyl-[acyl-carrier-protein] C-acyltransferase (decarboxylating) (rxn05413_c), EC 2.3.1.0
   Malonyl-acyl-carrierprotein- + 4-methyl-pentanoyl-ACP → CO2 + ACP + 6-methyl-3-oxo-heptanoyl-ACP  (cytosol)
   Genes: 1946729_._3_._peg_._846 or 1946729_._3_._peg_._847

210. 12-methyl-trans-tridec-2-enoyl-ACP:NAD+ oxidoreductase (A-specific) (rxn05449_c), EC 1.3.1.0
   NADH + H+ + 12-methyl-trans-tridec-2-enoyl-ACP → NAD + 12-methyl-tridecanoyl-ACP  (cytosol)
   Genes: 1946729_._3_._peg_._838

211. 12-methyl-tridecanoyl-ACP:malonyl-[acyl-carrier-protein] C-acyltransferase (decarboxylating) (rxn05429_c), EC 2.3.1.0
   Malonyl-acyl-carrierprotein- + 12-methyl-tridecanoyl-ACP → CO2 + ACP + 14-methyl-3-oxo-pentadecanoyl-ACP  (cytosol)
   Genes: 1946729_._3_._peg_._846 or 1946729_._3_._peg_._847

212. [Protein]-L-serine epimerase (rxn06870_c), EC 5.1.1.16
   Protein serine ⇌ [Protein]-D-serine  (cytosol)
   Genes: 1946729_._3_._peg_._25

213. ADP:D-ribose-5-phosphate adenylyltransferase (rxn00773_c), EC 2.7.7.35
   ADP + ribose-5-phosphate ⇌ Phosphate + ADPribose  (cytosol)
   Genes: 1946729_._3_._peg_._488

214. isopentadecanoyl-lipoteichoic acid synthesis (n=24), linked, unsubstituted (rxn10295_c), EC 2.7.8.12
   24 CDPglycerol + Diglucosyl-1,2 diisopentadecanoylglycerol ⇌ 24 CMP + 24 H+ + Isopentadecanoyllipoteichoic acid (n=24), linked, unsubstituted  (cytosol)
   Genes: 1946729_._3_._peg_._482

215. isopentadecanoyl-lipoteichoic acid synthesis (n=24), linked, glucose substituted (rxn10304_c), EC 2.4.1.52
   24 UDP-glucose + Isopentadecanoyllipoteichoic acid (n=24), linked, unsubstituted ⇌ 24 UDP + Isopentadecanoyllipoteichoic acid (n=24), linked, glucose substituted  (cytosol)
   Genes: 1946729_._3_._peg_._486

216. isopentadecanoyl-lipoteichoic acid synthesis (n=24), unlinked, D-alanine substituted (rxn10322_c)
   24 ATP + 24 D-Alanine + Isopentadecanoyllipoteichoic acid (n=24), linked, unsubstituted → 24 PPi + 24 AMP + 48 H+ + Isopentadecanoyllipoteichoic acid (n=24), linked, D-alanine substituted  (cytosol)
   Genes: 1946729_._3_._peg_._1200

217. CMP-N-acetylneuraminate:alpha-N-acetylneuraminyl-2,3-beta-D-galactoside alpha-2,8-N-acetylneuraminyltransferase (rxn06728_c), EC 2.4.99.8
   CMP-N-acetylneuraminate + alpha-N-Acetylneuraminyl-2,3-beta-D-galactosyl-R ⇌ CMP + H+ + alpha-N-Acetylneuraminyl-2,8-alpha-N-acetylneuraminyl-2,3-beta-D- galactosyl-R  (cytosol)
   Genes: 1946729_._3_._peg_._651

218. Lysolecithin 2,3-acylmutase (rxn02391_c), EC 5.4.1.1
   3-Lysolecithin ⇌ 2-Lysolecithin  (cytosol)
   Genes: 1946729_._3_._peg_._189

219. isopentadecanoyl-phosphatidate cytidylyltransferase (rxn10223_c), EC 2.7.7.41
   CTP + 1,2-diisopentadecanoyl-sn-glycerol 3-phosphate ⇌ PPi + H+ + CDP-1,2-diisopentadecanoylglycerol  (cytosol)
   Genes: 1946729_._3_._peg_._586

220. 6-phospho-beta-D-glucosyl-(1->4)-D-glucose 6-phosphoglucohydrolase (rxn00608_c), EC 3.2.1.86
   H2O + cellobiose 6-phoshate → D-Glucose + D-glucose-6-phosphate  (cytosol)
   Genes: 1946729_._3_._peg_._1519 or 1946729_._3_._peg_._1519

221. 8-methyl-trans-non-2-enoyl-ACP:NAD+ oxidoreductase (A-specific) (rxn05447_c), EC 1.3.1.0
   NADH + H+ + 8-methyl-trans-non-2-enoyl-ACP → NAD + 8-methyl-nonanoyl-ACP  (cytosol)
   Genes: 1946729_._3_._peg_._838

222. 8-methyl-nonanoyl-ACP:malonyl-[acyl-carrier-protein] C-acyltransferase (decarboxylating) (rxn05421_c), EC 2.3.1.0
   Malonyl-acyl-carrierprotein- + 8-methyl-nonanoyl-ACP → CO2 + ACP + 10-methyl-3-oxo-undecanoyl-ACP  (cytosol)
   Genes: 1946729_._3_._peg_._846 or 1946729_._3_._peg_._847

223. myristoyl-lipoteichoic acid synthesis (n=24), linked, unsubstituted (rxn10290_c), EC 2.7.8.12
   24 CDPglycerol + Diglucosyl-1,2 dimyristoylglycerol ⇌ 24 CMP + 24 H+ + Myristoyllipoteichoic acid (n=24), linked, unsubstituted  (cytosol)
   Genes: 1946729_._3_._peg_._482

224. myristoyl-lipoteichoic acid synthesis (n=24), unlinked, D-alanine substituted (rxn10317_c)
   24 ATP + 24 D-Alanine + Myristoyllipoteichoic acid (n=24), linked, unsubstituted → 24 PPi + 24 AMP + 50 H+ + Myristoyllipoteichoic acid (n=24), linked, D-alanine substituted  (cytosol)
   Genes: 1946729_._3_._peg_._1200

225. myristoyl-lipoteichoic acid synthesis (n=24), linked, glucose substituted (rxn10299_c), EC 2.4.1.52
   24 UDP-glucose + Myristoyllipoteichoic acid (n=24), linked, unsubstituted ⇌ 24 UDP + Myristoyllipoteichoic acid (n=24), linked, glucose substituted  (cytosol)
   Genes: 1946729_._3_._peg_._486

226. Undecaprenyl-diphospho-N-acetylmuramoyl-(N-acetylglucosamine)- (rxn03409_c), EC 6.3.1.2
   ATP + NH3 + Undecaprenyl-diphospho-N-acetylmuramoyl--N-acetylglucosamine-L-ala-D-glu-meso-2-6-diaminopimeloyl-D-ala-D-ala → ADP + Phosphate + H+ + Undecaprenyl-diphospho-N-acetylmuramoyl-(N-acetylglucosamine)-L-alanyl-D-glutaminyl-meso-2,6-diaminopimeloyl-D-alanyl-D-alanine  (cytosol)
   Genes: 1946729_._3_._peg_._689

227. CDP-glycerol:poly(glycerophosphate) glycerophosphotransferase (rxn10192_c), EC 2.7.8.12
   45 CDPglycerol + N-Acetyl-beta-D-mannosaminyl-1,4-N-acetyl-D- glucosaminyldiphosphoundecaprenol ⇌ 45 CMP + 45 H+ + Prenol-45n teichoic acid  (cytosol)
   Genes: 1946729_._3_._peg_._482 and 1946729_._3_._peg_._482

228. Poly(glycerol-phosphate) alpha-glucosyltransferase (rxn10193_c), EC 2.4.1.52
   45 UDP-glucose + Prenol-45n teichoic acid ⇌ 45 UDP + Prenol-45n teichoic acid-glucose substituted  (cytosol)
   Genes: 1946729_._3_._peg_._486

229. D-alanine-poly(phosphoribitol) ligase (rxn10191_c), EC 6.1.1.13
   45 ATP + 45 D-Alanine + Prenol-45n teichoic acid → 45 PPi + 45 AMP + 90 H+ + Prenol-45n teichoic acid-alanine substituted  (cytosol)
   Genes: 1946729_._3_._peg_._1200 and 1946729_._3_._peg_._1202 and 1946729_._3_._peg_._1203

230. adenylate kinase (Inorganic triphosphate) (rxn10052_c)
   AMP + Triphosphate ⇌ ADP + PPi  (cytosol)
   Genes: 1946729_._3_._peg_._1368

231. rxn04133 (rxn04133_c)
   H2O + 5-Hydroxyisourate → CO2 + H+ + Allantoin  (cytosol)

232. palmitoyl-lipoteichoic acid synthesis (n=24), linked, unsubstituted (rxn10289_c), EC 2.7.8.12
   24 CDPglycerol + Diglucosyl-1,2 dipalmitoylglycerol ⇌ 24 CMP + 24 H+ + Palmitoyllipoteichoic acid (n=24), linked, unsubstituted  (cytosol)
   Genes: 1946729_._3_._peg_._482

233. palmitoyl-lipoteichoic acid synthesis (n=24), linked, glucose substituted (rxn10298_c), EC 2.4.1.52
   24 UDP-glucose + Palmitoyllipoteichoic acid (n=24), linked, unsubstituted ⇌ 24 UDP + Palmitoyllipoteichoic acid (n=24), linked, glucose substituted  (cytosol)
   Genes: 1946729_._3_._peg_._486

234. palmitoyl-lipoteichoic acid synthesis (n=24), unlinked, D-alanine substituted (rxn10316_c)
   24 ATP + 24 D-Alanine + Palmitoyllipoteichoic acid (n=24), linked, unsubstituted → 24 PPi + 24 AMP + 48 H+ + Palmitoyllipoteichoic acid (n=24), linked, D-alanine substituted  (cytosol)
   Genes: 1946729_._3_._peg_._1200

235. hydrogen peroxide reductase (thioredoxin) (rxn09296_c), EC 1.11.1.-
   H2O2 + trdrd → 2 H2O + trdox  (cytosol)
   Genes: Thioredoxin

236. trans-Octodec-2-enoyl-ACP:NAD+ oxidoreductase (A-specific) (rxn05464_c), EC 1.3.1.0
   NADH + H+ + trans-Octodec-2-enoyl-ACP → NAD + Octodecanoyl-ACP  (cytosol)
   Genes: 1946729_._3_._peg_._838

237. rxn06759 (rxn06759_c), EC 2.4.99.8
   CMP-N-acetylneuraminate + GM1 ⇌ CMP + H+ + GD1b  (cytosol)
   Genes: 1946729_._3_._peg_._651

238. CDP-diacylglycerol synthetase (n-C14:0) (rxn08307_c), EC 2.7.7.41
   CTP + 1,2-ditetradecanoyl-sn-glycerol 3-phosphate ⇌ PPi + H+ + CDP-1,2-ditetradecanoylglycerol  (cytosol)
   Genes: 1946729_._3_._peg_._586

239. 2-dehydropantoate formaldehyde-lyase (3-methyl-2-oxobutanoate-forming) (rxn00905_c), EC 2.1.2.11, 4.1.2.12
   2-Dehydropantoate ⇌ Formaldehyde + 3-Methyl-2-oxobutanoate  (cytosol)
   Genes: 1946729_._3_._peg_._736 or 1946729_._3_._peg_._810

240. formaldehyde:NAD+ oxidoreductase (mycothiol-formylating) (rxn03618_c), EC 1.2.1.-, 1.2.1.66
   NAD + Formaldehyde + Mycothiol ⇌ NADH + H+ + S-Formylmycothiol  (cytosol)
   Genes: 1946729_._3_._peg_._928

241. Lysophospholipase L2 (2-acylglycerophosphoethanolamine, n-C18:0) (rxn08843_c), EC 3.1.1.5
   H+ + Glycerophosphoethanolamine + ocdca → H2O + 2-Acyl-sn-glycero-3-phosphoethanolamine (n-C18:0)  (cytosol)

242. Phospholipase A1 (phosphatidylethanolamine, n-C18:0) (periplasm) (rxn09135_c), EC 3.1.1.32
   H+ + ocdca + 2-Acyl-sn-glycero-3-phosphoethanolamine (n-C18:0) → H2O + phosphatidylethanolamine dioctadecanoyl  (cytosol)

243. cob(II)yrinic acid a,c-diamide reductase (rxn10482_c)
   NAD + H+ + 2 Cob(I)yrinate diamide → NADH + 2 Cob(II)yrinate diamide  (cytosol)

244. trans-hexaprenyltranstransferase (rxn03891_c), EC 2.5.1.-, 2.5.1.30
   Isopentenyldiphosphate + all-trans-Hexaprenyl diphosphate → PPi + H+ + all-trans-Heptaprenyl diphosphate  (cytosol)

245. rxn12008 (rxn12008_c), EC 2.5.1.-
   Isopentenyldiphosphate + all-trans-Heptaprenyl diphosphate → PPi + H+ + Farnesylfarnesylgeraniol  (cytosol)

246. Adenosine 3',5'-bisphosphate 3'-phosphohydrolase (rxn00137_c), EC 3.1.3.7
   H2O + Adenosine 3-5-bisphosphate → Phosphate + AMP  (cytosol)

247. 2-octaprenyl-6-methoxyphenol hydroxylase (rxn12224_c)
   O2 + 2-Octaprenyl-6-methoxyphenol → H2O + 2-Octaprenyl-6-methoxy-1,4-benzoquinone  (cytosol)

248. TECA4S (rxn10197_c)
   H2O + 30 UDP-glucose + 30 UDP-N-acetyl-D-galactosamine → 30 UDP + 30 H+ + 30 UMP + tcam  (cytosol)

249. 2-octaprenylphenol hydroxylase (rxn12225_c)
   O2 + 2 2-Octaprenylphenol → 2 2-Octaprenyl-6-hydroxyphenol  (cytosol)

250. Lysophospholipase L2 (2-acylglycerophosphoglycerol, n-C18:0) (rxn08850_c), EC 3.1.1.5
   H+ + ocdca + Glycerophosphoglycerol → H2O + 2-Acyl-sn-glycero-3-phosphoglycerol octadecanoyl  (cytosol)

251. Phospholipase A1 (phosphatidylglycerol, n-C18:0) (periplasm) (rxn09142_c), EC 3.1.1.32
   H+ + ocdca + 2-Acyl-sn-glycero-3-phosphoglycerol octadecanoyl → H2O + Phosphatidylglycerol dioctadecanoyl  (cytosol)

252. stearoyl-cardiolipin synthase (rxn10336_c)
   2 Phosphatidylglycerol dioctadecanoyl → Glycerol + Stearoylcardiolipin (B. subtilis)  (cytosol)

253. biotin-carboxyl-carrier-protein:carbon-dioxide ligase (ADP-forming) (rxn06672_c), EC 6.3.4.14
   ATP + H2CO3 + Holo-[carboxylase] ⇌ ADP + Phosphate + H+ + Carboxybiotin-carboxyl-carrier protein  (cytosol)
   Genes: 1946729_._3_._peg_._842

254. Acetyl-CoA:carbon-dioxide ligase (ADP-forming) (rxn06673_c), EC 6.4.1.2
   Acetyl-CoA + Carboxybiotin-carboxyl-carrier protein → Malonyl-CoA + Holo-[carboxylase]  (cytosol)
   Genes: (1946729_._3_._peg_._839 or 1946729_._3_._peg_._840) and 1946729_._3_._peg_._841

255. L-Lactate dehydrogenase (menaquinone) (rxn08793_c), EC 1.1.2.3
   L-Lactate + Menaquinone 8 → Pyruvate + Menaquinol 8  (cytosol)
   Genes: 1946729_._3_._peg_._1033 or 1946729_._3_._peg_._1410 or 1946729_._3_._peg_._700

256. S-adenosylmethione:2-demthylmenaquinone methyltransferase (menaquinone 7) (rxn13661_c)
   S-Adenosyl-homocysteine + H+ + Menaquinone 7 → S-Adenosyl-L-methionine + 2dmmq7  (cytosol)

257. S-adenosylmethione:2-demethylmenaquinone methyltransferase (rxn10094_c)
   S-Adenosyl-L-methionine + 2-Demethylmenaquinone 8 → S-Adenosyl-homocysteine + H+ + Menaquinone 8  (cytosol)

258. precorrin-5 C1-methyltransferase (rxn04049_c), EC 2.1.1.-
   S-Adenosyl-homocysteine + H+ + Acetaldehyde + Cobalt-precorrin 6 → H2O + S-Adenosyl-L-methionine + Cobalt-precorrin 5  (cytosol)

259. Cobalt-precorrin-2 C(20)-methyltransferase (rxn04046_c), EC 2.1.1.151
   S-Adenosyl-homocysteine + Cobalt-precorrin 3 → S-Adenosyl-L-methionine + 2 H+ + Cobalt-precorrin 2  (cytosol)

260. precorrin-6Y C5,15-methyltransferase (decarboxylating) (rxn04051_c), EC 2.1.1.132
   CO2 + 2 S-Adenosyl-homocysteine + H+ + Cobalt-precorrin 8 → 2 S-Adenosyl-L-methionine + Cobalt-precorrin 6B  (cytosol)

261. 1,4-dihydroxy-2-naphthoate octaprenyltransferase (rxn05267_c)
   NADH + CO2 + PPi + H+ + 2dmmq7 → NAD + 1-4-Dihydroxy-2-naphthoate + all-trans-Heptaprenyl diphosphate  (cytosol)